Pathway: Phenylalanine, tyrosine and tryptophan biosynthesis - Chlamydia psittaci 02DC15
KEGG pathway chi00400
Organism: Chlamydia psittaci 02DC15 (Prokaryotes > Bacteria > Chlamydiota > Chlamydia)
Derived from the reference map by orthology, which does not show that the pathway is active here.
Only part of this genome's gene assignments is listed here.
Class: Metabolism > Amino acid metabolism

Shikimate pathway, phosphoenolpyruvate + erythrose-4P => chorismate (module M00022, complete in this genome)
1) Phosphoenolpyruvate + D-Erythrose 4-phosphate => 2-Dehydro-3-deoxy-D-arabino-heptonate 7-phosphate. Phosphoenolpyruvate + D-Erythrose 4-phosphate + H2O <=> 2-Dehydro-3-deoxy-D-arabino-heptonate 7-phosphate + Orthophosphate (R01826, EC 2.5.1.54). Catalysed by 3-deoxy-7-phosphoheptulonate synthase: aroF (CPS0B_0288).
2) 2-Dehydro-3-deoxy-D-arabino-heptonate 7-phosphate => 3-Dehydroquinate. 2-Dehydro-3-deoxy-D-arabino-heptonate 7-phosphate <=> 3-Dehydroquinate + Orthophosphate (R03083, EC 4.2.3.4). Catalysed by 3-dehydroquinate synthase: aroB (CPS0B_0778).
3) 3-Dehydroquinate <=> 3-Dehydroshikimate. 3-Dehydroquinate <=> 3-Dehydroshikimate + H2O (R03084, EC 4.2.1.10). Catalysed by 3-dehydroquinate dehydratase / shikimate dehydrogenase: aroE (CPS0B_0779).
4) 3-Dehydroshikimate <=> Shikimate. Shikimate + NADP+ <=> 3-Dehydroshikimate + NADPH + H+ (R02413, EC 1.1.1.25). Catalysed by 3-dehydroquinate dehydratase / shikimate dehydrogenase: aroE.
5) Shikimate => Shikimate 3-phosphate. ATP + Shikimate <=> ADP + Shikimate 3-phosphate (R02412, EC 2.7.1.71). Catalysed by shikimate kinase: CPS0B_0776.
6) Shikimate 3-phosphate <=> 5-O-(1-Carboxyvinyl)-3-phosphoshikimate. Phosphoenolpyruvate + Shikimate 3-phosphate <=> Orthophosphate + 5-O-(1-Carboxyvinyl)-3-phosphoshikimate (R03460, EC 2.5.1.19). Catalysed by 3-phosphoshikimate 1-carboxyvinyltransferase: aroA (CPS0B_0775).
7) 5-O-(1-Carboxyvinyl)-3-phosphoshikimate => Chorismate. 5-O-(1-Carboxyvinyl)-3-phosphoshikimate <=> Chorismate + Orthophosphate (R01714, EC 4.2.3.5). Catalysed by chorismate synthase: aroC (CPS0B_0777).

Further reactions
- Phenylpyruvate <=> L-Phenylalanine. L-Phenylalanine + 2-Oxoglutarate <=> Phenylpyruvate + L-Glutamate (R00694, EC 2.6.1.1). Catalysed by aspartate aminotransferase: CPS0B_0006.
- 3-(4-Hydroxyphenyl)pyruvate <=> L-Tyrosine. L-Tyrosine + 2-Oxoglutarate <=> 3-(4-Hydroxyphenyl)pyruvate + L-Glutamate (R00734, EC 2.6.1.1). Catalysed by aspartate aminotransferase: CPS0B_0006.

Modules complete in this genome
- Shikimate pathway, phosphoenolpyruvate + erythrose-4P => chorismate (M00022)
